One subsystem of ML_bin_25_pep (JianfengLiu1/Biohydrogen_GEMs_iMeta), a genome-scale metabolic model of an organism or community that the file does not name: 4 reactions and 2 genes.
The model file names no subsystems; reactions are grouped by the subsystem or pathway that their identifiers have in BiGG, VMH, KEGG or MetaCyc, so a group may be only a fragment of its pathway.

1. 2-methylpropanoyl-CoA enzyme N6-dihydrolipoyllysine
   Dihydrolipoamide + Isobutyryl-CoA <=> S-(2-Methylpropanoyl)-dihydrolipoamide + CoA + H+  (cytosol)

2. BKDA2
   3-Methyl-2-oxobutanoate + Lipoamide => S-(2-Methylpropanoyl)-dihydrolipoamide + CO2  (cytosol)

3. Glycerol kinase (reversible)
   ATP + Glycerol => ADP + Glycerol 3-phosphate + H+  (cytosol)
   Genes: ML_bin_25_GM000509

4. NAD diphosphatase, peroxisomal
   H2O + NAD+ <=> AMP + NMN + 2 H+  (cytosol)
   Genes: ML_bin_25_GM002218

Subsystem: Lipid Metabolism